# Valine, leucine and isoleucine biosynthesis - Erythrobacter sp. SDW2
KEGG pathway erys00290
Organism: Erythrobacter sp. SDW2 (Prokaryotes > Bacteria > Alphaproteobacteria > Erythrobacter)
Projected from a reference pathway through KEGG orthologs, so not all of it need apply to this organism.
Only part of this genome's gene assignments is listed here.
Class: Metabolism > Amino acid metabolism

Valine/isoleucine biosynthesis, pyruvate => valine / 2-oxobutanoate => isoleucine (module M00019, complete in this genome):
Step 1: Pyruvate => (S)-2-Acetolactate. (S)-2-Acetolactate + CO2 <=> 2 Pyruvate (R00226, EC 2.2.1.6). Catalysed by acetolactate synthase I/II/III large subunit: ilvB (LY632_09260), LY632_10335; acetolactate synthase I/III small subunit: ilvN (LY632_09265).
Step 2: (S)-2-Acetolactate <=> 3-Hydroxy-3-methyl-2-oxobutanoic acid (R05071, EC 1.1.1.86). Catalysed by ketol-acid reductoisomerase: ilvC (LY632_09270).
Step 3: 3-Hydroxy-3-methyl-2-oxobutanoic acid <=> (R)-2,3-Dihydroxy-3-methylbutanoate. (R)-2,3-Dihydroxy-3-methylbutanoate + NADP+ <=> 3-Hydroxy-3-methyl-2-oxobutanoic acid + NADPH + H+ (R04440, EC 1.1.1.86). Catalysed by ketol-acid reductoisomerase: ilvC.
* Alternative to steps 2-3: (S)-2-Acetolactate => (R)-2,3-Dihydroxy-3-methylbutanoate. (R)-2,3-Dihydroxy-3-methylbutanoate + NADP+ <=> (S)-2-Acetolactate + NADPH + H+ (R04439, EC 1.1.1.86). Catalysed by ketol-acid reductoisomerase: ilvC.
Step 4: (R)-2,3-Dihydroxy-3-methylbutanoate => 3-Methyl-2-oxobutanoic acid. (R)-2,3-Dihydroxy-3-methylbutanoate <=> 3-Methyl-2-oxobutanoic acid + H2O (R04441, EC 4.2.1.9). Catalysed by dihydroxy-acid dehydratase: ilvD (LY632_07885).
Step 5: 3-Methyl-2-oxobutanoic acid => L-Valine. Reaction R01214.
Step 6: New starting compound: 2-Oxobutanoate => (S)-2-Aceto-2-hydroxybutanoate. Pyruvate + 2-Oxobutanoate <=> (S)-2-Aceto-2-hydroxybutanoate + CO2 (R08648, EC 2.2.1.6). Catalysed by acetolactate synthase I/II/III large subunit: ilvB, LY632_10335; acetolactate synthase I/III small subunit: ilvN.
Step 7: (S)-2-Aceto-2-hydroxybutanoate <=> (R)-3-Hydroxy-3-methyl-2-oxopentanoate (R05069, EC 1.1.1.86). Catalysed by ketol-acid reductoisomerase: ilvC.
Step 8: (R)-3-Hydroxy-3-methyl-2-oxopentanoate <=> (R)-2,3-Dihydroxy-3-methylpentanoate. (R)-2,3-Dihydroxy-3-methylpentanoate + NADP+ <=> (R)-3-Hydroxy-3-methyl-2-oxopentanoate + NADPH + H+ (R05068, EC 1.1.1.86). Catalysed by ketol-acid reductoisomerase: ilvC.
Step 9: (R)-2,3-Dihydroxy-3-methylpentanoate => (S)-3-Methyl-2-oxopentanoic acid. (R)-2,3-Dihydroxy-3-methylpentanoate <=> (S)-3-Methyl-2-oxopentanoic acid + H2O (R05070, EC 4.2.1.9). Catalysed by dihydroxy-acid dehydratase: ilvD.
Step 10: (S)-3-Methyl-2-oxopentanoic acid => L-Isoleucine. Reaction R02199.

Leucine biosynthesis, 2-oxoisovalerate => 2-oxoisocaproate (module M00432, complete in this genome):
Step 1: 3-Methyl-2-oxobutanoic acid + Acetyl-CoA => alpha-Isopropylmalate. alpha-Isopropylmalate + CoA <=> Acetyl-CoA + 3-Methyl-2-oxobutanoic acid + H2O (R01213, EC 2.3.3.13). Catalysed by 2-isopropylmalate synthase: leuA (LY632_09300).
Step 2: alpha-Isopropylmalate <=> (2R,3S)-3-Isopropylmalate. alpha-Isopropylmalate <=> 2-Isopropylmaleate + H2O (R03968, EC 4.2.1.33). Catalysed by 3-isopropylmalate/(R)-2-methylmalate dehydratase large subunit: leuC (LY632_10965); 3-isopropylmalate/(R)-2-methylmalate dehydratase small subunit: leuD (LY632_10975). Then: (2R,3S)-3-Isopropylmalate <=> 2-Isopropylmaleate + H2O (R04001, EC 4.2.1.33). Catalysed by 3-isopropylmalate/(R)-2-methylmalate dehydratase large subunit: leuC; 3-isopropylmalate/(R)-2-methylmalate dehydratase small subunit: leuD.
Step 3: (2R,3S)-3-Isopropylmalate => 4-Methyl-2-oxopentanoate. (2R,3S)-3-Isopropylmalate + NAD+ <=> (2S)-2-Isopropyl-3-oxosuccinate + NADH + H+ (R04426, EC 1.1.1.85). Catalysed by 3-isopropylmalate dehydrogenase: leuB (LY632_06475). Then: 4-Methyl-2-oxopentanoate + CO2 <=> (2S)-2-Isopropyl-3-oxosuccinate (R01652). Non-enzymatic.

Isoleucine biosynthesis, pyruvate => 2-oxobutanoate (module M00535, partly present):
Step 1: Pyruvate => (R)-2-Methylmalate. Reaction R07399.
Step 2: (R)-2-Methylmalate => 2-Methylmaleate. (R)-2-Methylmalate <=> 2-Methylmaleate + H2O (R03896, EC 4.2.1.35). Catalysed by 3-isopropylmalate/(R)-2-methylmalate dehydratase large subunit: leuC; 3-isopropylmalate/(R)-2-methylmalate dehydratase small subunit: leuD.
Step 3: 2-Methylmaleate => D-erythro-3-Methylmalate. 2-Methylmaleate + H2O <=> D-erythro-3-Methylmalate (R03898, EC 4.2.1.35). Catalysed by 3-isopropylmalate/(R)-2-methylmalate dehydratase large subunit: leuC; 3-isopropylmalate/(R)-2-methylmalate dehydratase small subunit: leuD.
Step 4: D-erythro-3-Methylmalate => 2-Oxobutanoate. 2-Oxobutanoate + CO2 + NADH + H+ <=> D-erythro-3-Methylmalate + NAD+ (R00994, EC 1.1.1.85). Catalysed by 3-isopropylmalate dehydrogenase: leuB.

Modules complete in this genome:
* Valine/isoleucine biosynthesis, pyruvate => valine / 2-oxobutanoate => isoleucine (M00019)
* Isoleucine biosynthesis, threonine => 2-oxobutanoate => isoleucine (M00570)
* Leucine biosynthesis, 2-oxoisovalerate => 2-oxoisocaproate (M00432)
